Recon1_RPMI1640_FVA (opencobra/cobratoolbox): ROS Detoxification
Organism: Homo sapiens
6 reactions and 4 genes.

- 2 Hydrogen peroxide -> 2 H2O + O2 in the mitochondrion. Catalase (EC 1.11.1.21, 1.11.1.6), encoded by CAT.
- 2 H+ + 2 Superoxide anion -> Hydrogen peroxide + O2 in the cytosol. Superoxide dismutase (EC 1.15.1.1), encoded by SOD1.
- 2 H+ + 2 Superoxide anion -> Hydrogen peroxide + O2 in the extracellular space. Superoxide dismutase, extracellular (EC 1.15.1.1), encoded by SOD3.
- 2 H+ + 2 Superoxide anion -> Hydrogen peroxide + O2 in the mitochondrion. Superoxide dismutase (EC 1.15.1.1), encoded by SOD2.
- 2 H+ + 2 Superoxide anion -> Hydrogen peroxide + O2 in the nucleus. Superoxide dismutase, nuclear (EC 1.15.1.1), encoded by SOD1.
- 2 H+ + 2 Superoxide anion -> Hydrogen peroxide + O2 in the peroxisome. Superoxide dismutase, peroxisome (EC 1.15.1.1), encoded by SOD1.